Phenazine biosynthesis in Lactiplantibacillus plantarum WCFS1
Subsystem of model_lplantarum_diamond (BioSystemsUM/merlinv4_paper), a genome-scale metabolic model of Lactiplantibacillus plantarum WCFS1. It holds 9 reactions and 1 gene.

reaction | equation | compartment | EC | gene rule | PMID
(1R,6R)-1,4,5,5a,6,9-Hexahydrophenazine-1,6-dicarboxylate + Oxygen <=> (1R,10aS)-1,4,10,10a-Tetrahydrophenazine-1-carboxylate + Hydrogen peroxide + CO2 | Oxygen + (1R,6R)-1,4,5,5a,6,9-Hexahydrophenazine-1,6-dicarboxylate <=> (1R,10aS)-1,4,10,10a-Tetrahydrophenazine-1-carboxylate + Hydrogen peroxide + CO2 | inside | - | - | -
(1R,10aS)-1,4,10,10a-Tetrahydrophenazine-1-carboxylate <=> (1R)-1,4,5,10-Tetrahydrophenazine-1-carboxylate | (1R,10aS)-1,4,10,10a-Tetrahydrophenazine-1-carboxylate <=> (1R)-1,4,5,10-Tetrahydrophenazine-1-carboxylate | inside | - | - | -
(1R)-1,4,5,10-Tetrahydrophenazine-1-carboxylate + Oxygen <=> 5,10-Dihydrophenazine + Hydrogen peroxide + CO2 | Oxygen + (1R)-1,4,5,10-Tetrahydrophenazine-1-carboxylate <=> 5,10-Dihydrophenazine + Hydrogen peroxide + CO2 | inside | - | - | -
5,10-Dihydrophenazine + Oxygen <=> Phenazine + Hydrogen peroxide | Oxygen + 5,10-Dihydrophenazine <=> Phenazine + Hydrogen peroxide | inside | - | - | -
(5aS)-5,5a-Dihydrophenazine-1,6-dicarboxylate <=> 5,10-Dihydrophenazine-1,6-dicarboxylate | (5aS)-5,5a-Dihydrophenazine-1,6-dicarboxylate <=> 5,10-Dihydrophenazine-1,6-dicarboxylate | inside | - | - | -
5,10-Dihydrophenazine-1,6-dicarboxylate + Oxygen <=> Phenazine-1,6-dicarboxylic acid + Hydrogen peroxide | Oxygen + 5,10-Dihydrophenazine-1,6-dicarboxylate <=> Phenazine-1,6-dicarboxylic acid + Hydrogen peroxide | inside | - | - | -
(10aS)-10,10a-Dihydrophenazine-1-carboxylate <=> 5,10-Dihydrophenazine-1-carboxylate | (10aS)-10,10a-Dihydrophenazine-1-carboxylate <=> 5,10-Dihydrophenazine-1-carboxylate | inside | - | - | -
5,10-Dihydrophenazine-1-carboxylate + Oxygen <=> Phenazine-1-carboxylate + Hydrogen peroxide | Oxygen + 5,10-Dihydrophenazine-1-carboxylate <=> Phenazine-1-carboxylate + Hydrogen peroxide | inside | - | - | -
Chorismate + L-Glutamine <=> Anthranilate + Pyruvate + L-Glutamate | Chorismate + L-Glutamine <=> L-Glutamate + Anthranilate + Pyruvate | inside | 4.1.3.27 | lp_1652 | -